One subsystem of Generated by homology with MetaCyc database (JunGeng/Microbiota-D3), a genome-scale metabolic model of Streptococcus sp. C150: 5 reactions and 4 genes.

- IMP + H2O ⇌ 5-formamido-1-(5-phospho-D-ribosyl)-imidazole-4-carboxamide in the system. inosine monophosphate cyclohydrolase;IMP cyclohydrolase (EC 3.5.4.10), encoded by WP_008536316.1.
- 5-amino-1-(5-phospho-D-ribosyl)imidazole-4-carboxamide + FORMYL-THF-GLU-N ⇌ 5-formamido-1-(5-phospho-D-ribosyl)-imidazole-4-carboxamide + H4PteGlun in the system. phosphoribosylaminoimidazolecarboxamide formyltransferase;AICAR transformylase;aminoimidazole carboxamide ribonucleotide formyltransferase (EC 2.1.2.3), encoded by WP_008536316.1.
- N5-carboxyaminoimidazole ribonucleotide → 5-amino-1-(5-phospho-D-ribosyl)imidazole-4-carboxylate in the system. N5-carboxyaminoimidazole ribonucleotide mutase (EC 5.4.99.18), encoded by WP_008536309.1. PMID 8117684.
- ATP + L-aspartate + 5-amino-1-(5-phospho-D-ribosyl)imidazole-4-carboxylate → ADP + 5'-phosphoribosyl-4-(N-succinocarboxamide)-5-aminoimidazole + H+ + phosphate in the system. phosphoribosylaminoimidazole-succinocarboxamide synthase;phosphoribosylamidoimidazole-succinocarboxamide synthetase (EC 6.3.2.6), encoded by WP_002888608.1.
- 5'-phosphoribosyl-4-(N-succinocarboxamide)-5-aminoimidazole ⇌ 5-amino-1-(5-phospho-D-ribosyl)imidazole-4-carboxamide + fumarate in the system. adenylosuccinate lyase;SAICAR lyase;5'-phosphoribosyl-4-(N-succinocarboxamide)-5-aminoimidazole lyase (EC 4.3.2.2), encoded by WP_008536306.1.

Subsystem: inosine-5'-phosphate biosynthesis I